One subsystem of AGORA2 Salmonella enterica subsp enterica serovar Dublin str SL1438, a genome-scale metabolic model of Salmonella enterica subsp enterica serovar Dublin str SL1438, version 2.01: 8 reactions and 20 genes.

1. N-acetylglutamate synthase, EC 2.3.1.1
   Acetyl-CoA + L-glutamate -> N-acetyl-L-glutamate(2-) + CoA + H+  (cytosol)
   Genes: 687915.3.3580_1.peg

2. Acetylornithine deacetylase, reversible, EC 3.5.1.14, 3.5.1.16
   N(2)-acetyl-L-ornithine + H2O <-> Acetate + Ornithine  (cytosol)
   Genes: 687915.3.1173_14.peg or 687915.3.2113_10.peg or 687915.3.4539_8.peg

3. Glycine Amidinotransferase, Cytosolic, EC 2.1.4.1
   L-arginine + Glycine <-> guanidinoacetic acid + Ornithine  (cytosol)
   Genes: WP_000130175.1 or SEEDSL_RS25955 or SEEDSL_RS44325 or SEEDSL_RS30185

4. ornithine carbamoyltransferase, EC 2.1.3.3
   Carbamoyl phosphate + Ornithine <-> L-citrulline + H+ + phosphate  (cytosol)
   Genes: 687915.3.220_21.peg or 687915.3.227_21.peg

5. Ornithine Decarboxylase, EC 4.1.1.17
   H+ + Ornithine -> CO2 + Putrescine  (cytosol)
   Genes: (WP_000839715.1 or SEEDSL_RS41290 or WP_001292402.1 or SEEDSL_RS28830) or (WP_000056580.1 or WP_000132307.1 or SEEDSL_RS44895 or SEEDSL_RS41790)

6. Spermidine Synthase, EC 2.5.1.16
   S-Adenosylmethioninamine + Putrescine -> 5-Methylthioadenosine + H+ + Spermidine  (cytosol)
   Genes: SEEDSL_RS46770

7. N-acetyl-g-glutamyl-phosphate reductase, EC 1.2.1.38
   2-acetamido-5-oxopentanoate + NADP+ + phosphate <-> N-acetyl-L-gamma-glutamyl phosphate(3-) + H+ + NADPH  (cytosol)
   Genes: 687915.3.994.peg

8. L-Glutamate 5-Semialdehyde Dehydratase (Spontaneous)
   L-Glutamate 5-semialdehyde -> 1-Pyrroline-5-carboxylate + H2O + H+  (cytosol)

Subsystem: Urea cycle